One subsystem of The Consensus Genome-Scale Metabolic Model of Yeast (hongzhonglu/digital_cell_course), a genome-scale metabolic model of Saccharomyces cerevisiae S288C: 33 reactions and 7 genes.

reaction | equation | compartment | EC | gene rule | PMID
ergosterol transport | ergosterol [cell envelope] <=> ergosterol [cytoplasm] | several | - | PDR11 [YIL013C] or AUS1 [YOR011W] | 17434796
fecosterol transport | fecosterol [cell envelope] <=> fecosterol [cytoplasm] | several | - | PDR11 [YIL013C] or AUS1 [YOR011W] | 17434796
(1->3)-beta-D-glucan transport | (1->3)-beta-D-glucan [cell envelope] <=> (1->3)-beta-D-glucan [cytoplasm] | several | - | - | -
choline transport | choline [cell envelope] <=> choline [cytoplasm] | several | - | HNM1 [YGL077C] or PNS1 [YOR161C] | -
zymosterol transport | zymosterol [cell envelope] <=> zymosterol [cytoplasm] | several | - | PDR11 [YIL013C] or AUS1 [YOR011W] | -
ATP transport, cytoplasm-cell envelope | ATP [cytoplasm] <=> ATP [cell envelope] | several | - | - | -
ADP transport, cytoplasm-cell envelope | ADP [cytoplasm] <=> ADP [cell envelope] | several | - | - | -
H+ transport, cytoplasm-cell envelope | H+ [cytoplasm] <=> H+ [cell envelope] | several | - | - | -
phosphate transport, cytoplasm-cell envelope | phosphate [cytoplasm] <=> phosphate [cell envelope] | several | - | PHO87 [YCR037C] or PHO90 [YJL198W] or PHO84 [YML123C] | -
palmitate transport, cell envelope-cytoplasm | palmitate [cell envelope] <=> palmitate [cytoplasm] | several | - | - | -
palmitoleate transport, cell envelope-cytoplasm | palmitoleate [cell envelope] <=> palmitoleate [cytoplasm] | several | - | - | -
stearate transport, cell envelope-cytoplasm | stearate [cell envelope] <=> stearate [cytoplasm] | several | - | - | -
oleate transport, cell envelope-cytoplasm | oleate [cell envelope] <=> oleate [cytoplasm] | several | - | - | -
icosanoyl-CoA transport, cell envelope-cytoplasm | icosanoyl-CoA [cell envelope] <=> icosanoyl-CoA [cytoplasm] | several | - | - | -
docosanoyl-CoA transport, cell envelope-cytoplasm | docosanoyl-CoA [cell envelope] <=> docosanoyl-CoA [cytoplasm] | several | - | - | -
tetracosanoyl-CoA transport, cell envelope-cytoplasm | tetracosanoyl-CoA [cell envelope] <=> tetracosanoyl-CoA [cytoplasm] | several | - | - | -
hexacosanoyl-CoA transport, cell envelope-cytoplasm | hexacosanoyl-CoA [cell envelope] <=> hexacosanoyl-CoA [cytoplasm] | several | - | - | -
1-phosphatidyl-1D-myo-inositol 4,5-bisphosphate (1-16:0, 2-16:1) transport, cell envelope-cytoplasm | 1-phosphatidyl-1D-myo-inositol 4,5-bisphosphate (1-16:0, 2-16:1) [cell envelope] <=> 1-phosphatidyl-1D-myo-inositol 4,5-bisphosphate (1-16:0, 2-16:1) [cytoplasm] | several | - | - | -
1-phosphatidyl-1D-myo-inositol 4,5-bisphosphate (1-16:1, 2-16:1) transport, cell envelope-cytoplasm | 1-phosphatidyl-1D-myo-inositol 4,5-bisphosphate (1-16:1, 2-16:1) [cell envelope] <=> 1-phosphatidyl-1D-myo-inositol 4,5-bisphosphate (1-16:1, 2-16:1) [cytoplasm] | several | - | - | -
1-phosphatidyl-1D-myo-inositol 4,5-bisphosphate (1-18:0, 2-16:1) transport, cell envelope-cytoplasm | 1-phosphatidyl-1D-myo-inositol 4,5-bisphosphate (1-18:0, 2-16:1) [cell envelope] <=> 1-phosphatidyl-1D-myo-inositol 4,5-bisphosphate (1-18:0, 2-16:1) [cytoplasm] | several | - | - | -
1-phosphatidyl-1D-myo-inositol 4,5-bisphosphate (1-18:1, 2-16:1) transport, cell envelope-cytoplasm | 1-phosphatidyl-1D-myo-inositol 4,5-bisphosphate (1-18:1, 2-16:1) [cell envelope] <=> 1-phosphatidyl-1D-myo-inositol 4,5-bisphosphate (1-18:1, 2-16:1) [cytoplasm] | several | - | - | -
1-phosphatidyl-1D-myo-inositol 4,5-bisphosphate (1-16:0, 2-18:1) transport, cell envelope-cytoplasm | 1-phosphatidyl-1D-myo-inositol 4,5-bisphosphate (1-16:0, 2-18:1) [cell envelope] <=> 1-phosphatidyl-1D-myo-inositol 4,5-bisphosphate (1-16:0, 2-18:1) [cytoplasm] | several | - | - | -
1-phosphatidyl-1D-myo-inositol 4,5-bisphosphate (1-16:1, 2-18:1) transport, cell envelope-cytoplasm | 1-phosphatidyl-1D-myo-inositol 4,5-bisphosphate (1-16:1, 2-18:1) [cell envelope] <=> 1-phosphatidyl-1D-myo-inositol 4,5-bisphosphate (1-16:1, 2-18:1) [cytoplasm] | several | - | - | -
1-phosphatidyl-1D-myo-inositol 4,5-bisphosphate (1-18:0, 2-18:1) transport, cell envelope-cytoplasm | 1-phosphatidyl-1D-myo-inositol 4,5-bisphosphate (1-18:0, 2-18:1) [cell envelope] <=> 1-phosphatidyl-1D-myo-inositol 4,5-bisphosphate (1-18:0, 2-18:1) [cytoplasm] | several | - | - | -
1-phosphatidyl-1D-myo-inositol 4,5-bisphosphate (1-18:1, 2-18:1) transport, cell envelope-cytoplasm | 1-phosphatidyl-1D-myo-inositol 4,5-bisphosphate (1-18:1, 2-18:1) [cell envelope] <=> 1-phosphatidyl-1D-myo-inositol 4,5-bisphosphate (1-18:1, 2-18:1) [cytoplasm] | several | - | - | -
1-phosphatidyl-1D-myo-inositol 4-phosphate (1-16:0, 2-16:1) transport, cell envelope-cytoplasm | 1-phosphatidyl-1D-myo-inositol 4-phosphate (1-16:0, 2-16:1) [cell envelope] <=> 1-phosphatidyl-1D-myo-inositol 4-phosphate (1-16:0, 2-16:1) [cytoplasm] | several | - | - | -
1-phosphatidyl-1D-myo-inositol 4-phosphate (1-16:1, 2-16:1) transport, cell envelope-cytoplasm | 1-phosphatidyl-1D-myo-inositol 4-phosphate (1-16:1, 2-16:1) [cell envelope] <=> 1-phosphatidyl-1D-myo-inositol 4-phosphate (1-16:1, 2-16:1) [cytoplasm] | several | - | - | -
1-phosphatidyl-1D-myo-inositol 4-phosphate (1-18:0, 2-16:1) transport, cell envelope-cytoplasm | 1-phosphatidyl-1D-myo-inositol 4-phosphate (1-18:0, 2-16:1) [cell envelope] <=> 1-phosphatidyl-1D-myo-inositol 4-phosphate (1-18:0, 2-16:1) [cytoplasm] | several | - | - | -
1-phosphatidyl-1D-myo-inositol 4-phosphate (1-18:1, 2-16:1) transport, cell envelope-cytoplasm | 1-phosphatidyl-1D-myo-inositol 4-phosphate (1-18:1, 2-16:1) [cell envelope] <=> 1-phosphatidyl-1D-myo-inositol 4-phosphate (1-18:1, 2-16:1) [cytoplasm] | several | - | - | -
1-phosphatidyl-1D-myo-inositol 4-phosphate (1-16:0, 2-18:1) transport, cell envelope-cytoplasm | 1-phosphatidyl-1D-myo-inositol 4-phosphate (1-16:0, 2-18:1) [cell envelope] <=> 1-phosphatidyl-1D-myo-inositol 4-phosphate (1-16:0, 2-18:1) [cytoplasm] | several | - | - | -
1-phosphatidyl-1D-myo-inositol 4-phosphate (1-16:1, 2-18:1) transport, cell envelope-cytoplasm | 1-phosphatidyl-1D-myo-inositol 4-phosphate (1-16:1, 2-18:1) [cell envelope] <=> 1-phosphatidyl-1D-myo-inositol 4-phosphate (1-16:1, 2-18:1) [cytoplasm] | several | - | - | -
1-phosphatidyl-1D-myo-inositol 4-phosphate (1-18:0, 2-18:1) transport, cell envelope-cytoplasm | 1-phosphatidyl-1D-myo-inositol 4-phosphate (1-18:0, 2-18:1) [cell envelope] <=> 1-phosphatidyl-1D-myo-inositol 4-phosphate (1-18:0, 2-18:1) [cytoplasm] | several | - | - | -
1-phosphatidyl-1D-myo-inositol 4-phosphate (1-18:1, 2-18:1) transport, cell envelope-cytoplasm | 1-phosphatidyl-1D-myo-inositol 4-phosphate (1-18:1, 2-18:1) [cell envelope] <=> 1-phosphatidyl-1D-myo-inositol 4-phosphate (1-18:1, 2-18:1) [cytoplasm] | several | - | - | -

Genes: PDR11, AUS1, HNM1, PNS1, PHO87, PHO90, PHO84

Subsystem: Transport [c, ce]